480.345 (emmamglass/Bacterial_Pathogens_GENRE_Database): Methane metabolism
Organism: Moraxella catarrhalis
12 reactions and 10 genes.
The model file names no subsystems; reactions are grouped by the subsystem or pathway that their identifiers have in BiGG, VMH, KEGG or MetaCyc, so a group may be only a fragment of its pathway.
The model names genes by KEGG entries, such as ttr:Tter_1856. These are probably homologs, not this organism's own genes.

reaction | equation | compartment | EC | gene rule | PMID
L-glutamate:coenzyme F420-0 ligase (GDP-forming) | 10-[(2S,3S,4R)-5-{[(1S)-1-carboxylatoethyl phosphonato]oxy}-2,3,4-trihydroxypentyl]-8-hydroxy- 2,4-dioxo-2H,3H,4H,10H-pyrimido[4,5-b]quinolin-3-ide + L-Glutamate + GTP → Coenzyme F420-1 + Phosphate + GDP + H+ | cytosol | 6.3.2.31 | ttr:Tter_1856 | -
L-glutamate:coenzyme F420-1 ligase (GDP-forming) | Coenzyme F420-1 + L-Glutamate + GTP → Coenzyme F420 + Phosphate + GDP + H+ | cytosol | 6.3.2.34 | ttr:Tter_1856 | -
Methylamine:L-glutamate N-methyltransferase | Methanamine + L-Glutamate ⇌ N-Methyl-L-glutamate + NH3 | cytosol | 2.1.1.21 | svo:SVI_3467 | -
Fructose-Bisphosphate Aldolase, Putative | Glycerone-phosphate + Glyceraldehyde3-phosphate ⇌ D-fructose-1,6-bisphosphate | cytosol | 4.1.2.13 | mct:MCR_1028 | -
Fructose-1,6-Bisphosphatase, Putative / D-Fructose-1,6-Bisphosphate 1-Phosphohydrolase, Putative / Fbpase, Putative | H2O + D-fructose-1,6-bisphosphate ⇌ Phosphate + D-fructose-6-phosphate | cytosol | 3.1.3.11 | mct:MCR_0403 | -
carbon-monoxide,water:ferredoxin oxidoreductase | CO2 + 3 H+ + Reducedferredoxin ⇌ H2O + CO + Oxidizedferredoxin | cytosol | 1.2.7.4 | mmd:GYY_08350 | -
Formylmethanofuran:(acceptor) oxidoreductase | Formylmethanofuran + H2O + A ⇌ Methanofuran + CO2 + AH2 | cytosol | 1.2.99.5 | afu:AF_0433 | -
rxn07849 | H2O + Formylmethanofuran ⇌ Formate + Methanofuran | cytosol | 1.2.99.5 | afu:AF_0433 | -
S-FORMYLGLUTATHIONE-HYDROLASE-RXN | S-Formylglutathione + H2O ⇌ GSH + Formate + H+ | cytosol | 3.1.2.12 | mct:MCR_0445 | -
Formate dehydrogenase (NADP+) | NADP + Formate → NADPH + CO2 | cytosol | 1.17.1.10, 1.2.1.43 | dao:Desac_2111 | -
5,10-methylenetetrahydromethanopterin:glycine hydroxymethyltransferase | H4MPT + L-Serine ⇌ 5,10-Methylenetetrahydromethanopterin + H2O + Glycine | cytosol | 2.1.2.-, 2.1.2.1 | mct:MCR_1625 | -
RXN-2962 | S-(Hydroxymethyl)glutathione + NAD ⇌ NADH + H+ + S-Formylglutathione | cytosol | 1.-.-.-, 1.1.1.284 | mct:MCR_0444 | -

Genes: ttr:Tter_1856, mct:MCR_0445, svo:SVI_3467, mct:MCR_1028, mmd:GYY_08350, mct:MCR_0403, dao:Desac_2111, afu:AF_0433, mct:MCR_1625, mct:MCR_0444